Citrate cycle (TCA cycle) in Holdemanella biformis DSM 3989
Subsystem of . (ModelSEED/MicrobiomeNotebooks), a genome-scale metabolic model of Holdemanella biformis DSM 3989. It holds 6 reactions and 3 genes.
The model file names no subsystems; reactions are grouped by the subsystem or pathway that their identifiers have in BiGG, VMH, KEGG or MetaCyc, so a group may be only a fragment of its pathway.

1. (S)-malate hydro-lyase (fumarate-forming), EC 4.2.1.2
   L-Malate <-> H2O + Fumarate  (cytosol)
   Genes: KJCAKO_02500

2. isocitrate hydro-lyase (cis-aconitate-forming), EC 4.2.1.3
   Isocitrate <-> H2O + cis-Aconitate  (cytosol)
   Genes: KJCAKO_06935

3. citrate hydro-lyase (cis-aconitate-forming), EC 4.2.1.3, 4.2.1.4
   Citrate <-> H2O + cis-Aconitate  (cytosol)
   Genes: KJCAKO_06935

4. acetyl-CoA:oxaloacetate C-acetyltransferase (thioester-hydrolysing), EC 2.3.3.1, 2.3.3.16, 2.3.3.3
   H2O + Acetyl-CoA + Oxaloacetate -> CoA + H+ + Citrate  (cytosol)
   Genes: KJCAKO_06940

5. Succinate:CoA ligase (ADP-forming), EC 6.2.1.5
   ATP + CoA + Succinate -> ADP + Phosphate + Succinyl-CoA  (cytosol)

6. Isocitrate:NAD+ oxidoreductase (decarboxylating), EC 1.1.1.286, 1.1.1.41
   NAD + Isocitrate -> NADH + CO2 + 2-Oxoglutarate  (cytosol)